beta-Alanine metabolism in Nocardia brasiliensis ATCC 700358
Subsystem of Path2Models BMID000000142082, a genome-scale metabolic model of Nocardia brasiliensis ATCC 700358. It holds 9 reactions and 26 genes.
The model assigns no subsystems; reactions are grouped by the KEGG pathway of their KEGG reaction, so a group may be only a fragment of its pathway. Arrows are two-way because the pipeline did not curate directions.

reaction | equation | compartment | EC | gene rule | PMID
5,6-Dihydrouracil amidohydrolase | H2O + 5,6-dihydrouracil <=> H(+) + N-carbamoyl-beta-alaninate | intracellular | 3.5.2.2 | O3I_026960 | -
S-adenosylmethioninamine:spermidine 3-aminopropyltransferase | H(+) + 5'-S-methyl-5'-thioadenosine + spermine(4+) <=> spermidine(3+) + S-adenosylmethioninaminium | intracellular | 2.5.1.16, 2.5.1.22 | O3I_029705 | -
3-Hydroxypropionyl-CoA hydro-lyase | H2O + acryloyl-CoA(4-) <=> 3-hydroxypropanoyl-CoA(4-) | intracellular | 4.2.1.116, 4.2.1.17 | O3I_001385 or O3I_002090 or O3I_002770 or O3I_002830 or O3I_002925 or O3I_003790 or O3I_006105 or O3I_006115 or O3I_010045 or O3I_029395 or O3I_032210 or O3I_037745 or O3I_039970 or O3I_040575 | -
(R)-Pantoate:beta-alanine ligase (AMP-forming) | H(+) + diphosphate(3-) + AMP + (R)-pantothenate <=> beta-alanine zwitterion + ATP + (R)-pantoate | intracellular | 6.3.2.1 | O3I_002255 or O3I_021445 | -
beta-alanine:2-oxoglutarate aminotransferase | 3-oxopropanoate + L-glutamate <=> beta-alanine zwitterion + 2-oxoglutarate | intracellular | 2.6.1.19, 2.6.1.55 | O3I_026930 or O3I_030610 or O3I_022530 or O3I_030445 | -
L-aspartate 1-carboxy-lyase (beta-alanine-forming) | H(+) + L-aspartate(1-) <=> CO(2) + beta-alanine zwitterion | intracellular | 4.1.1.11, 4.1.1.15 | O3I_003125 or O3I_002260 | -
L-Alanine:3-oxopropanoate aminotransferase | 3-oxopropanoate + L-alanine zwitterion <=> beta-alanine zwitterion + pyruvate | intracellular | 2.6.1.18 | O3I_022530 or O3I_026930 or O3I_030445 or O3I_030610 | -
3-Oxopropanoate:NAD+ oxidoreductase (decarboxylating, CoA-acetylating) | CoA + 3-oxopropanoate + NAD(+) <=> NADH(2-) + CO(2) + acetyl-CoA(4-) | intracellular | 1.2.1.-, 1.2.1.18, 1.2.1.27 | O3I_006095 or O3I_030605 | -
3-Oxopropanoate:NADP+ oxidoreductase (decarboxylating, CoA-acetylating) | CO(2) + acetyl-CoA(4-) + NADPH <=> CoA + 3-oxopropanoate + NADP(+) | intracellular | 1.2.1.-, 1.2.1.18 | O3I_006095 or O3I_030605 | -